515619.6 (emmamglass/PATHGENN): Histidine metabolism
Organism: Agathobacter rectalis ATCC 33656
11 reactions and 12 genes.
The model file names no subsystems; reactions are grouped by the subsystem or pathway that their identifiers have in BiGG, VMH, KEGG or MetaCyc, so a group may be only a fragment of its pathway.
Identifiers like ere:EUBREC_1686 are KEGG genes, often of other species, which seem to stand in for this genome's matching genes.

1. Phosphoribosyladenosine Triphosphate:Pyrophosphate Phosphoribosyltransferase, EC 2.4.2.17
   ATP + PRPP → Phosphoribosyl-ATP + PPi + H+  (cytosol)
   Genes: ere:EUBREC_1686 or ere:EUBREC_1685

2. Phosphoribosyl-Atp Pyrophosphatase, EC 3.6.1.31
   H2O + Phosphoribosyl-ATP → Phosphoribosyl-AMP + PPi + 2 H+  (cytosol)
   Genes: ere:EUBREC_1689

3. 1-(5-phospho-D-ribosyl)-AMP 1,6-hydrolase, EC 3.5.4.19
   H2O + Phosphoribosyl-AMP ⇌ phosphoribosylformiminoaicar-phosphate  (cytosol)
   Genes: ere:EUBREC_1689

4. 1-(5-Phosphoribosyl)-5-[(5-Phosphoribosylamino)Methylideneamino]Imidazole-4-Carboxamide Ketol-Isomerase, EC 5.3.1.16
   phosphoribosylformiminoaicar-phosphate ⇌ phosphoribulosylformimino-AICAR-phosphate  (cytosol)
   Genes: ere:EUBREC_2544

5. GLUTAMIDOTRANS-RXN, EC 2.4.2.-, 4.1.3.-, 4.3.2.10
   phosphoribulosylformimino-AICAR-phosphate + L-Glutamine → D-erythro-imidazol-glycerol-phosphate + L-Glutamate + H+ + AICAR  (cytosol)
   Genes: ere:EUBREC_1468 or ere:EUBREC_1467

6. 5-Amino-2-oxopentanoate:2-oxoglutarate aminotransferase, EC 2.6.1.9
   imidazole acetol-phosphate + L-Glutamate ⇌ L-histidinol-phosphate + 2-Oxoglutarate  (cytosol)
   Genes: ere:EUBREC_1390

7. HISTIDPHOS-RXN, EC 3.1.3.15
   H2O + L-histidinol-phosphate → L-Histidinol + Phosphate  (cytosol)
   Genes: ere:EUBREC_2801 or ere:EUBREC_1520

8. Histidinol dehydrogenase, EC 1.1.1.23
   NAD + L-Histidinol ⇌ NADH + H+ + L-Histidinal  (cytosol)
   Genes: ere:EUBREC_1687

9. Histidinal dehydrogenase, EC 1.1.1.23
   L-Histidinal + H2O + NAD ⇌ L-Histidine + NADH + 2 H+  (cytosol)
   Genes: ere:EUBREC_1687

10. D-erythro-1-(Imidazol-4-yl)glycerol 3-phosphate hydro-lyase, EC 4.2.1.19
   D-erythro-imidazol-glycerol-phosphate → H2O + imidazole acetol-phosphate  (cytosol)
   Genes: ere:EUBREC_1688

11. N-Methylhistamine:Oxygen Oxidoreductase (Deaminating) (Copper-Containing), EC 1.4.3.4
   3-Methylhistamine + H2O + O2 → Methylimidazoleacetaldehyde + NH3 + H2O2  (cytosol)
   Genes: rrs:RoseRS_2594

Genes: ere:EUBREC_1390, ere:EUBREC_1468, ere:EUBREC_1467, ere:EUBREC_1686, ere:EUBREC_1685, ere:EUBREC_2544, ere:EUBREC_2801, ere:EUBREC_1520, ere:EUBREC_1688, ere:EUBREC_1689, ere:EUBREC_1687, rrs:RoseRS_2594